2702.172 (emmamglass/bacterialvaginosis_interactions): Porphyrin and chlorophyll metabolism
Organism: Gardnerella vaginalis
10 reactions and 11 genes.
The model file names no subsystems; reactions are grouped by the subsystem or pathway that their identifiers have in BiGG, VMH, KEGG or MetaCyc, so a group may be only a fragment of its pathway.
Identifiers like fpra:CG447_11805 are KEGG genes, often of other species, which seem to stand in for this genome's matching genes.

reaction | equation | compartment | EC | gene rule | PMID
S-Adenosyl-L-Methionine:Cobalt-Precorrin-5B (C1)-Methyltransferase | S-Adenosyl-L-methionine + Cobalt-precorrin 5B ⇌ S-Adenosyl-homocysteine + Cobalt-precorrin 6 + H+ | cytosol | 2.1.1.195 | fpra:CG447_11805 or pth:PTH_0951 | -
Anaerobic Cobalt Chelatase | Co2+ + Sirohydrochlorin ⇌ Cobalt-precorrin 2 + 2 H+ | cytosol | 4.99.1.3 | kal:KALB_1452 | -
Magnesium-protoporphyrin IX chelatase | Mg + Protoporphyrin + H2O + ATP ⇌ Mg-protoporphyrin IX + ADP + Phosphate + 3 H+ | cytosol | 6.6.1.1 | mka:MK0192 or ssan:NX02_18490 | -
(S)-4-Amino-5-oxopentanoate 4,5-aminomutase | L-Glutamate1-semialdehyde ⇌ 5-Aminolevulinate | cytosol | 5.4.3.8 | ckp:ckrop_1905 | -
adenosylcobyric acid synthase (glutamine-hydrolysing) | Adenosyl cobyrinate diamide + 4 H2O + 4 ATP + 4 L-Glutamine ⇌ Adenosylcobyric acid + 4 ADP + 4 Phosphate + 4 L-Glutamate + 4 H+ | cytosol | 6.3.5.10 | dor:Desor_2793 | -
3-vinylbacteriochlorophyllide-a:ferredoxin oxidoreductase | Chlorophyllide + 2 H+ + Reducedferredoxin ⇌ 2-deacetyl-2-vinyl bacteriochlorophyllide a + Oxidizedferredoxin | cytosol | - | paa:Paes_1535 | -
3-hydroxyethylbacteriochlorophyllide-a:ferredoxin oxidoreductase | 2-devinyl-2-hydroxyethylchlorophyllide a + 2 H+ + Reducedferredoxin ⇌ 3-Hydroxyethylbacteriochlorophyllide a + Oxidizedferredoxin | cytosol | - | paa:Paes_1535 | -
Coproporphyrinogen-Iii:S-Adenosyl-L-Methionine Oxidoreductase(Decarboxylating) | CoproporphyrinogenIII + 2 S-Adenosyl-L-methionine ⇌ ProtoporphyrinogenIX + 2 5'-Deoxyadenosine + 2 CO2 + 2 L-Methionine | cytosol | 1.3.98.3, 1.3.99.22 | dfo:Dform_00671 | -
CobT | Dimethylbenzimidazole + Nicotinate ribonucleotide ⇌ H+ + Niacin + alpha-Ribazole 5'-phosphate | cytosol | 2.4.2.21 | bpsa:BBU_1201 | -
alpha-ribazole 5-phosphate phosphatase | alpha-Ribazole 5'-phosphate + H2O → alpha-Ribazole + Phosphate | cytosol | 3.1.3.73 | cjk:jk0669 | -

Genes: fpra:CG447_11805, pth:PTH_0951, kal:KALB_1452, mka:MK0192, ssan:NX02_18490, ckp:ckrop_1905, cjk:jk0669, dor:Desor_2793, paa:Paes_1535, dfo:Dform_00671, bpsa:BBU_1201